Cardiolipin Biosynthesis CL(i-13:0/16:0/i-19:0/24:0) (SMP0315542)

Organism: Mus musculus
Category: Metabolite Pathway / Metabolic

Summary
Cardiolipin (CL) is an important component of the inner mitochondrial membrane where it constitutes about 20% of the total lipid composition. It is essential for the optimal function of numerous enzymes that are involved in mitochondrial energy metabolism (Wikipedia). Cardiolipin biosynthesis occurs mainly in the mitochondria, but there also exists an alternative synthesis route for CDP-diacylglycerol that takes place in the endoplasmic reticulum. This second route may supplement this pathway. All membrane-localized enzymes are coloured dark green in the image. First, dihydroxyacetone phosphate (or glycerone phosphate) from glycolysis is used by the cytosolic enzyme glycerol-3-phosphate dehydrogenase [NAD(+)] to synthesize sn-glycerol 3-phosphate. Second, the mitochondrial outer membrane enzyme glycerol-3-phosphate acyltransferase esterifies an acyl-group to the sn-1 position of sn-glycerol 3-phosphate to form 1-acyl-sn-glycerol 3-phosphate (lysophosphatidic acid or LPA). Third, the enzyme 1-acyl-sn-glycerol-3-phosphate acyltransferase converts LPA into phosphatidic acid (PA or 1,2-diacyl-sn-glycerol 3-phosphate) by esterifying an acyl-group to the sn-2 position of the glycerol backbone. PA is then transferred to the inner mitochondrial membrane to continue cardiolipin synthesis. Fourth, magnesium-dependent phosphatidate cytidylyltransferase catalyzes the conversion of PA into CDP-diacylglycerol. Fifth, CDP-diacylglycerol--glycerol-3-phosphate 3-phosphatidyltransferase synthesizes phosphatidylglycerophosphate (PGP). Sixth, phosphatidylglycerophosphatase and protein-tyrosine phosphatase dephosphorylates PGP to form phosphatidylglycerol (PG). Last, cardiolipin synthase catalyzes the synthesis of cardiolipin by transferring a phosphatidyl group from a second CDP-diacylglycerol to PG. It requires a divalent metal cation cofactor.

References
PMID 3027100, PMID 3755721, PMID 3015943, PMID 1721057, PMID 16682971, PMID 16141072